One subsystem of SRR9206427.asm1 (Gibbons-Lab/2021_microbiome_course_data), a genome-scale metabolic model of an organism or community that the file does not name: 5 reactions and 6 genes.
The model file names no subsystems; reactions are grouped by the subsystem or pathway that their identifiers have in BiGG, VMH, KEGG or MetaCyc, so a group may be only a fragment of its pathway.

reaction | equation | compartment | EC | gene rule | PMID
Acyl-CoA dehydrogenase (butanoyl-CoA) | Crotonoyl-CoA + H+ + NADH -> Butanoyl-CoA + NAD+ | cytosol | 1.3.1.44, 1.3.1.9, 1.3.99.2 | k141_311_51 | -
Acyl-CoA dehydrogenase (hexanoyl-CoA) | H+ + Trans-Hex-2-enoyl-CoA + NADH <-> Hexanoyl-CoA (n-C6:0CoA) + NAD+ | cytosol | 1.3.1.44 | k141_311_51 | -
Acyl-CoA dehydrogenase (octanoyl-CoA) | NAD+ + Octanoyl-CoA (n-C8:0CoA) <-> H+ + NADH + Trans-Oct-2-enoyl-CoA | cytosol | 1.3.99.3 | k141_311_51 | -
Fatty acid  CoA ligase  tetradecanoate | ATP + CoA + Tetradecanoate (n-C14:0) -> AMP + Diphosphate + Tetradecanoyl-CoA (n-C14:0CoA) | cytosol | - | k141_183_19 or k141_379_2 or k141_379_49 or k141_475_46 or k141_77_68 | -
Acyl-CoA dehydrogenase (tetradecanoyl-CoA) | NAD+ + Tetradecanoyl-CoA (n-C14:0CoA) <-> H+ + NADH + Trans-Tetradec-2-enoyl-CoA | cytosol | 1.3.99.3 | k141_311_51 | -

Genes: k141_311_51, k141_183_19, k141_379_2, k141_379_49, k141_475_46, k141_77_68

Subsystem: Fatty Acid Degradation